One subsystem of Lactobacillus casei M36 (Tjmoutinho/Lactobacillus), a genome-scale metabolic model of Lacticaseibacillus casei M36: 12 reactions and 5 genes.
The model file names no subsystems; reactions are grouped by the subsystem or pathway that their identifiers have in BiGG, VMH, KEGG or MetaCyc, so a group may be only a fragment of its pathway.

1. [Acyl-carrier-protein] acetyltransferase
   CoA + H+ + hexadecanoyl-acp <-> Palmitoyl-CoA + ACP  (cytosol)
   Genes: 1051657_._3_._peg_._2364

2. Malonyl-CoA:[acyl-carrier-protein] S-malonyltransferase, EC 2.3.1.39, 2.3.1.85, 2.3.1.86
   H+ + Malonyl-CoA + ACP <-> CoA + Malonyl-acyl-carrierprotein-  (cytosol)
   Genes: 1051657_._3_._peg_._2364

3. butyryl-[acyl-carrier protein]:malonyl-[acyl-carrier-protein] C-acyltransferase (decarboxylating), EC 2.3.1.179, 2.3.1.180, 2.3.1.41
   Butyryl-ACP + Malonyl-acyl-carrierprotein- -> CO2 + 3-Oxohexanoyl-[acp] + ACP  (cytosol)
   Genes: 1051657_._3_._peg_._2362 and 1051657_._3_._peg_._2367

4. acetyl-CoA:[acyl-carrier-protein] S-acetyltransferase, EC 2.3.1.179, 2.3.1.180, 2.3.1.38
   Acetyl-CoA + ACP <-> CoA + Acetyl-ACP  (cytosol)
   Genes: 1051657_._3_._peg_._2362 and 1051657_._3_._peg_._2367

5. Acyl-[acyl-carrier-protein]:malonyl-[acyl-carrier-protein] C-acyltransferase (decarboxylating), EC 2.3.1.179, 2.3.1.180, 2.3.1.41
   Malonyl-acyl-carrierprotein- + Acetyl-ACP -> CO2 + Acetoacetyl-ACP + ACP  (cytosol)
   Genes: 1051657_._3_._peg_._2362 and 1051657_._3_._peg_._2367

6. hexanoyl-[acyl-carrier protein]:malonyl-[acyl-carrier-protein] C-acyltransferase (decarboxylating), EC 2.3.1.179, 2.3.1.180, 2.3.1.41
   H+ + Hexanoyl-ACP + Malonyl-acyl-carrierprotein- -> CO2 + 3-oxooctanoyl-acp + ACP  (cytosol)
   Genes: 1051657_._3_._peg_._2362 and 1051657_._3_._peg_._2367

7. Decanoyl-[acyl-carrier protein]:malonyl-[acyl-carrier-protein] C-acyltransferase (decarboxylating), EC 2.3.1.179, 2.3.1.180, 2.3.1.41
   Decanoyl-ACP + Malonyl-acyl-carrierprotein- -> CO2 + 3-oxododecanoyl-acp + ACP  (cytosol)
   Genes: 1051657_._3_._peg_._2362 and 1051657_._3_._peg_._2367

8. dodecanoyl-[acyl-carrier-protein]:malonyl-[acyl-carrier-protein] C-acyltransferase (decarboxylating), EC 2.3.1.179, 2.3.1.180, 2.3.1.41
   Dodecanoyl-ACP + Malonyl-acyl-carrierprotein- -> CO2 + 3-oxotetradecanoyl-acp + ACP  (cytosol)
   Genes: 1051657_._3_._peg_._2362 and 1051657_._3_._peg_._2367

9. Tetradecanoyl-[acyl-carrier protein]:malonyl-[acyl-carrier-protein] C-acyltransferase (decarboxylating), EC 2.3.1.179, 2.3.1.180, 2.3.1.41
   Myristoyl-ACP + Malonyl-acyl-carrierprotein- -> CO2 + 3-oxohexadecanoyl-acp + ACP  (cytosol)
   Genes: 1051657_._3_._peg_._2362 and 1051657_._3_._peg_._2367

10. Octanoyl-[acyl-carrier protein]:malonyl-[acyl-carrier-protein] C-acyltransferase (decarboxylating), EC 2.3.1.179, 2.3.1.180, 2.3.1.41
   Octanoyl-ACP + Malonyl-acyl-carrierprotein- -> CO2 + 3-oxodecanoyl-acp + ACP  (cytosol)
   Genes: 1051657_._3_._peg_._2362 and 1051657_._3_._peg_._2367

11. Palmitate:CoA ligase (AMP-forming), EC 6.2.1.3
   ATP + CoA + Palmitate -> PPi + AMP + H+ + Palmitoyl-CoA  (cytosol)
   Genes: 1051657_._3_._peg_._2704

12. Acetyl-CoA:carbon-dioxide ligase (ADP-forming), EC 6.4.1.2
   ATP + Acetyl-CoA + H2CO3 <-> ADP + Phosphate + H+ + Malonyl-CoA  (cytosol)
   Genes: 1051657_._3_._peg_._2169

Genes: 1051657_._3_._peg_._2362, 1051657_._3_._peg_._2367, 1051657_._3_._peg_._2364, 1051657_._3_._peg_._2704, 1051657_._3_._peg_._2169

Subsystem: Fatty acid biosynthesis